One subsystem of BPE_RA10 (Devlin-Moyer/macaw), a genome-scale metabolic model of an organism or community that the file does not name: 6 reactions and 6 genes.

1. aspartate semialdehyde dehydrogenase;aspartate-semialdehyde dehydrogenase;aspartate-beta-semialdehyde dehydrogenase, EC 1.2.1.11
   L-aspartate-semialdehyde + NADP+ + phosphate <-> L-aspartyl-4-phosphate + NADPH + H+  (system)
   Genes: BP1484

2. aspartate kinase;aspartokinase, EC 2.7.2.4
   ATP + L-aspartate <-> ADP + L-aspartyl-4-phosphate  (system)
   Genes: BP1913

3. 4-hydroxy-tetrahydrodipicolinate synthase, EC 4.3.3.7
   L-aspartate-semialdehyde + pyruvate -> (2S,4S)-4-hydroxy-2,3,4,5-tetrahydrodipicolinate + H+ + H2O  (system)
   Genes: BP1570
   Evidence: PMID 20503968

4. 4-hydroxy-tetrahydrodipicolinate reductase, EC 1.17.1.8
   (2S,4S)-4-hydroxy-2,3,4,5-tetrahydrodipicolinate + NADPH + H+ -> (S)-2,3,4,5-tetrahydrodipicolinate + NADP+ + H2O  (system)
   Genes: BP2509
   Evidence: PMID 4378965

5. diaminopimelate epimerase, EC 5.1.1.7
   L,L-diaminopimelate <-> meso-diaminopimelate  (system)
   Genes: BP3074

6. diaminopimelate decarboxylase, EC 4.1.1.20
   meso-diaminopimelate + H+ -> CO2 + L-lysine  (system)
   Genes: BP3653

Subsystem: L-lysine biosynthesis VI